Vitamin B6 metabolism in an organism or community that the file does not name
Subsystem of KG1 (YunliEricHsieh/IMIC), a genome-scale metabolic model of an organism or community that the file does not name. It holds 4 reactions and 3 genes.
The model file names no subsystems; reactions are grouped by the subsystem or pathway that their identifiers have in BiGG, VMH, KEGG or MetaCyc, so a group may be only a fragment of its pathway.

1. ATP:pyridoxal 5'-phosphotransferase, EC 2.7.1.35
   ATP + Pyridoxal -> ADP + Pyridoxal phosphate + H+  (cytosol)
   Genes: gene-HLX43_06225

2. O-Phospho-4-hydroxy-L-threonine phospho-lyase (adding water), EC 4.2.3.1
   H2O + 4-(Phosphonooxy)-threonine -> Phosphate + 4-Hydroxy-L-threonine  (cytosol)
   Genes: gene-HLX43_09305

3. ATP:pyridoxal 5'-phosphotransferase, EC 2.7.1.35
   ATP + PM -> ADP + H+ + Pyridoxamine phosphate  (cytosol)
   Genes: gene-HLX43_06225

4. Pyridoxal 5-phosphate synthase
   L-Glutamine + Glyceraldehyde3-phosphate + D-Ribulose5-phosphate -> 3 H2O + Phosphate + Pyridoxal phosphate + L-Glutamate + H+  (cytosol)
   Genes: gene-HLX43_15745

Genes: gene-HLX43_06225, gene-HLX43_09305, gene-HLX43_15745